filtered-Reactions.tbl (DriesClose/Validation-PaRMMoSaHN): glucose and glucose-1-phosphate degradation
Organism: an organism or community that the file does not name
3 reactions and 1 gene.

1. ATP:D-glucose 6-phosphotransferase, EC 2.7.1.1, 2.7.1.2
   D-Glucose + ATP → H+ + ADP + D-glucose-6-phosphate  (cytosol)
   Genes: EABAIN_11245
   KEGG R00299; MetaNetX MNXR100612

2. ATP:beta-D-glucose 6-phosphotransferase, EC 2.7.1.1, 2.7.1.2
   beta-D-Glucose + ATP → H+ + ADP + beta-D-Glucose 6-phosphate  (cytosol)
   Genes: EABAIN_11245
   KEGG R01600; MetaNetX MNXR107081

3. ATP:alpha-D-glucose 6-phosphotransferase, EC 2.7.1.1, 2.7.1.2
   ATP + ALPHA-D-GLUCOSE → H+ + ADP + 6-O-phosphonato-alpha-D-glucopyranose  (cytosol)
   Genes: EABAIN_11245